Redox Metabolism in an organism or community that the file does not name
Subsystem of SRR9205656.asm1 (Gibbons-Lab/2021_microbiome_course_data), a genome-scale metabolic model of an organism or community that the file does not name. It holds 7 reactions and 7 genes.
The model file names no subsystems; reactions are grouped by the subsystem or pathway that their identifiers have in BiGG, VMH, KEGG or MetaCyc, so a group may be only a fragment of its pathway.

1. Aldehyde dehydrogenase  formaldehyde  NAD, EC 1.2.1.46
   Formaldehyde + H2O + NAD+ -> Formate + 2 H+ + NADH  (cytosol)
   Genes: k141_114_82 or k141_90_4
   Rhea 16425, 16426; KEGG R00604; MetaNetX MNXR95732

2. CYTBD2
   2 H+ [cytosol] + Menaquinol 8 [cytosol] + 0.5 O2 [cytosol] -> H2O [cytosol] + 2 H+ [extracellular space] + Menaquinone 8 [cytosol]
   Genes: k141_37_63
   MetaNetX MNXR97032

3. MYCTR
   2 Mycothiol (reduced) + NADP+ <-> H+ + Mycothiol (oxidized - dimer) + NADPH  (cytosol)
   Genes: k141_122_31
   MetaNetX MNXR101792

4. MYCTR2
   Oxidized glutathione + 2 Mycothiol (reduced) -> 2 Reduced glutathione + Mycothiol (oxidized - dimer)  (cytosol)
   Genes: k141_122_31
   MetaNetX MNXR101793

5. Nitronate Monooxygenase
   Ethanolamine + Reduced FMN + O2 -> Acetaldehyde + FMN C17H19N4O9P + Nitrite + 6 H+  (cytosol)
   Genes: k141_122_44 or k141_80_5

6. CMCBTFL
   Carboxymycobactin T (R=8 carbon, final carbon is carboxyl group) [cytosol] + Iron (Fe3+) [extracellular space] -> Iron(III) chelated carboxymycobactin T (R=8 carbon, final carbon is carboxyl group) [cytosol]
   Genes: k141_14_23
   MetaNetX MNXR96798

7. CMCBTFU
   Iron(III) chelated carboxymycobactin T (R=8 carbon, final carbon is carboxyl group) -> Carboxymycobactin T (R=8 carbon, final carbon is carboxyl group) + Iron (Fe3+) + H+  (cytosol)
   Genes: k141_14_23
   MetaNetX MNXR96799